Bacteroides_52 (cgj-tang/MAMBO_MCMC_run): genome-scale metabolic model of an organism or community that the file does not name
File Bacteroides_52.xml in the GitHub repository cgj-tang/MAMBO_MCMC_run.

The model has 1039 reactions, 1011 metabolites and 728 genes. Metabolites by compartment: cytosol_0 944, extracellular_0 67.
The model file names no subsystems; reactions are grouped by the subsystem or pathway that their identifiers have in BiGG, VMH, KEGG or MetaCyc, so a group may be only a fragment of its pathway.

Subsystems (reactions, genes):
- Reactions with no subsystem: 287, 227
- Transport: 78, 72
- Exchange and demand reactions: 70, 0
- Pyrimidine metabolism: 56, 40
- Purine metabolism: 53, 40
- Porphyrin and chlorophyll metabolism: 35, 12
- Fatty acid biosynthesis: 27, 19
- Glycine, serine and threonine metabolism: 22, 23
- Lipopolysaccharide biosynthesis: 18, 12
- Phenylalanine, tyrosine and tryptophan biosynthesis: 18, 16
- Arginine and proline metabolism: 18, 14
- Alanine, aspartate and glutamate metabolism: 17, 24
- Pentose and glucuronate interconversions: 14, 15
- Histidine metabolism: 14, 15
- Glycolysis / Gluconeogenesis: 14, 19
- Amino sugar and nucleotide sugar metabolism: 14, 27
- Folate biosynthesis: 13, 11
- Ubiquinone and other terpenoid-quinone biosynthesis: 13, 8
- Pentose phosphate pathway: 13, 15
- Cysteine and methionine metabolism: 12, 13
- Vitamin B6 metabolism: 12, 9
- Terpenoid backbone biosynthesis: 12, 8
- Nicotinate and nicotinamide metabolism: 11, 11
- Pantothenate and CoA biosynthesis: 11, 9
- Starch and sucrose metabolism: 10, 12
- Galactose metabolism: 9, 11
- Riboflavin metabolism: 9, 6
- Valine, leucine and isoleucine biosynthesis: 9, 6
- Fructose and mannose metabolism: 9, 13
- One carbon pool by folate: 8, 7
- Pyruvate metabolism: 8, 11
- Citrate cycle (TCA cycle): 7, 6
- Lysine biosynthesis: 7, 10
- Streptomycin biosynthesis: 6, 12
- Glyoxylate and dicarboxylate metabolism: 6, 7
- Thiamine metabolism: 6, 6
- Peptidoglycan biosynthesis: 6, 4
- Propanoate metabolism: 6, 9
- Valine, leucine and isoleucine degradation: 5, 3
- Glycerophospholipid metabolism: 4, 2
- Butanoate metabolism: 4, 8
- D-Glutamine and D-glutamate metabolism: 3, 3
- Methane metabolism: 3, 8
- Phenylalanine metabolism: 3, 6
- Biotin metabolism: 3, 3
- Taurine and hypotaurine metabolism: 2, 2
- Lysine degradation: 2, 1
- Aminobenzoate degradation: 2, 3
- superpathway of chorismate metabolism: 2, 1
- D-Alanine metabolism: 2, 2
- Inositol phosphate metabolism: 2, 1
- beta-Alanine metabolism: 2, 2
- Phosphonate and phosphinate metabolism: 2, 2
- Glutathione metabolism: 2, 6
- Carbon fixation in photosynthetic organisms: 2, 6
- long-chain fatty acid activation: 2, 5
- aerobic respiration I (cytochrome c): 2, 3
- Nitrogen metabolism: 2, 1
- Lipid A-core biosynthesis (E. coli K-12): 2, 0
- Benzoate degradation: 1, 1
- poly(ribitol phosphate) wall teichoic acid biosynthesis I (B. subtilis): 1, 3
- spermine and spermidine degradation I: 1, 1
- pentose phosphate pathway (oxidative branch) I: 1, 1
- S-adenosyl-L-methionine cycle I: 1, 1
- superoxide radicals degradation: 1, 1
- trehalose biosynthesis I: 1, 1
- Glycerolipid metabolism: 1, 1
- ophiobolin F biosynthesis: 1, 2
- superpathway of (Kdo)2-lipid A biosynthesis: 1, 1
- Tryptophan metabolism: 1, 1
- ATP biosynthesis: 1, 5
- sedoheptulose bisphosphate bypass: 1, 4
- superpathway of methylglyoxal degradation: 1, 1
- Butirosin and neomycin biosynthesis: 1, 1
- superpathway of purine nucleotides de novo biosynthesis II: 1, 1
- superpathway of histidine, purine, and pyrimidine biosynthesis: 1, 2
- enterobacterial common antigen biosynthesis: 1, 1
- choline-O-sulfate degradation: 1, 2
- rubber biosynthesis: 1, 1
- Carbon fixation pathways in prokaryotes: 1, 2
- Styrene degradation: 1, 1
- aminopropanol phosphate biosynthesis II: 1, 0
- Tropane, piperidine and pyridine alkaloid biosynthesis: 1, 0
- superpathway of phospholipid biosynthesis I (bacteria): 1, 0
- L-isoleucine degradation I: 1, 0
- Sulfur metabolism: 1, 0
- L-leucine degradation I: 1, 0

Biomass reaction GramNegativeBiomass auto biomass: 35.5403 H2O + 40.1102 ATP + 0.00309647 NAD + 0.00309647 NADP + 0.00309647 CoA + 0.00309647 FAD + 0.00309647 Pyridoxal phosphate + 0.00309647 S-Adenosyl-L-methionine + 0.219088 L-Glutamate + 0.00309647 Heme + 0.00309647 Mn2+ + 0.50987 Glycine + 0.00309647 Zn2+ + 0.427934 L-Alanine + 0.135407 GTP + 0.285438 L-Lysine + 0.200831 L-Aspartate + 0.00309647 GSH + 0.00309647 Sulfate + 0.246697 L-Arginine + 0.0841036 CTP + 0.219088 L-Glutamine + 0.179456 L-Serine + 0.00309647 TPP + 0.00309647 Cu2+ + 0.127801 L-Methionine + 0.0908319 UTP + 0.00309647 Ca2+ + 0.0472019 L-Tryptophan + 0.154519 L-Phenylalanine + 0.120677 L-Tyrosine + 0.0761465 L-Cysteine + 0.00309647 Tetrahydrofolate + 0.00309647 Cl- + 0.375389 L-Leucine + 0.018465 dATP + 0.00309647 Putrescine + 0.0792636 L-Histidine + 0.184355 L-Proline + 0.200831 L-Asparagine + 0.00309647 Co2+ + 0.352233 L-Valine + 0.211073 L-Threonine + 0.00309647 Calomide + 0.00309647 10-Formyltetrahydrofolate + 0.00309647 K+ + 0.00309647 Riboflavin + 0.0135789 dGTP + 0.00309647 Mg + 0.00309647 Spermidine + 0.241799 L-Isoleucine + 0.00309647 5-Methyltetrahydrofolate + 0.0135789 dCTP + 0.018465 TTP + 0.00309647 Siroheme + 0.0250106 Bactoprenyl diphosphate + 0.00309647 Fe2+ + 0.00309647 fe3 + 0.00309647 ACP + 0.00309647 2-Demethylmenaquinone 8 + 0.0250106 core oligosaccharide lipid A + 0.00309647 Menaquinone 8 + 0.010648 phosphatidylethanolamine dioctadecanoyl + 0.010648 Phosphatidylglycerol dioctadecanoyl + 0.00309647 Ubiquinone-8 + 0.0250106 Peptidoglycan polymer (n subunits) + 0.010648 Diisoheptadecanoylphosphatidylethanolamine + 0.010648 Dianteisoheptadecanoylphosphatidylethanolamine + 0.010648 Diisoheptadecanoylphosphatidylglycerol + 0.010648 Dianteisoheptadecanoylphosphatidylglycerol + 0.010648 Stearoylcardiolipin (B. subtilis) + 0.010648 Isoheptadecanoylcardiolipin (B. subtilis) + 0.010648 Anteisoheptadecanoylcardiolipin (B. subtilis) + Protein biosynthesis + DNA replication + RNA transcription => 40 ADP + 39.9969 Phosphate + 0.484606 PPi + 40 H+ + 0.00309647 Dimethylbenzimidazole + 0.00309647 Cobinamide + Biomass + 0.00309647 apo-ACP + 0.0250106 Peptidoglycan polymer (n-1 subunits)